One subsystem of Lactobacillus_reuteri_MM2_3_ (opencobra/cobratoolbox), a genome-scale metabolic model of Limosilactobacillus reuteri MM2-3: 13 reactions and 12 genes.

1. homoserine O-succinyltransferase, EC 2.3.1.46
   L-homoserine + Succinyl-CoA → CoA + O-Succinyl-L-homoserine  (cytosol)
   Genes: 585517.3.peg.246

2. Serine acetyltransferase (EC 2.3.1.30)
   Acetyl-CoA + L-serine → O-Acetyl-L-serine + CoA  (cytosol)
   Genes: 585517.3.peg.1257

3. cysteine synthase, EC 2.5.1.47, 2.5.1.65
   O-Acetyl-L-serine + Hydrogen sulfide → acetate + L-cysteine + H+  (cytosol)
   Genes: 585517.3.peg.247 or 585517.3.peg.749

4. cysteine synthase (Thiosulfate)
   O-Acetyl-L-serine + Reduced thioredoxin + thiosulfate(2-) ⇌ acetate + L-cysteine + H+ + Sulfite + Oxidized thioredoxin  (cytosol)
   Genes: 585517.3.peg.247 or 585517.3.peg.749

5. Cysteine Desulfhydrase, EC 4.4.1.1, 4.4.1.28, 4.4.1.8
   L-cysteine + H2O → Hydrogen sulfide + Ammonium + pyruvate  (cytosol)
   Genes: 585517.3.peg.1055

6. 2-keto-4-methylthiobutyrate transamination, EC 2.6.1.5, 2.6.1.57
   2-keto-4-methylthiobutyrate + L-glutamate(1-) → 2-Oxoglutarate + L-methionine  (cytosol)
   Genes: 585517.3.peg.1000

7. Methionine Adenosyltransferase, EC 2.5.1.6
   ATP + H2O + L-methionine → S-Adenosyl-L-methionine + phosphate + Diphosphate  (cytosol)
   Genes: 585517.3.peg.1676

8. homocysteine S-methyltransferase, EC 2.1.1, 2.1.1.10
   S-Adenosyl-L-methionine + L-homocysteine → S-Adenosyl-L-homocysteine + H+ + L-methionine  (cytosol)
   Genes: 585517.3.peg.1470

9. S-adenosylhomocysteine nucleosidase reversible, EC 3.2.2.9
   S-Adenosyl-L-homocysteine + H2O ⇌ Adenine + S-Ribosyl-L-homocysteine  (cytosol)
   Genes: 585517.3.peg.1246

10. S-ribosylhomocysteine cleavage enzyme, EC 4.4.1.21
   S-Ribosyl-L-homocysteine → 4,5-dihydroxy-2,3-pentanedione + L-homocysteine  (cytosol)
   Genes: 585517.3.peg.48

11. Cystathionine Beta-Synthase, EC 4.2.1.22
   L-homocysteine + L-serine → L-cystathionine + H2O  (cytosol)
   Genes: 585517.3.peg.749

12. Cystathionine G-Lyase, EC 4.4.1.1
   L-cystathionine + H2O → 2-Oxobutanoate + L-cysteine + Ammonium  (cytosol)
   Genes: 585517.3.peg.1055

13. L-Serine Ammonia-Lyase Ec:4.3.1.17
   L-serine → Ammonium + pyruvate  (cytosol)
   Genes: 585517.3.peg.1496 and 585517.3.peg.1497

Genes: 585517.3.peg.1246, 585517.3.peg.1055, 585517.3.peg.247, 585517.3.peg.749, 585517.3.peg.1470, 585517.3.peg.246, 585517.3.peg.1676, 585517.3.peg.48, 585517.3.peg.1257, 585517.3.peg.1000, 585517.3.peg.1496, 585517.3.peg.1497

Subsystem: Methionine and cysteine metabolism